One subsystem of output_pathwaytools_UTI89 (PaulineGHG/aucomana), a genome-scale metabolic model of an organism or community that the file does not name: 4 reactions and 9 genes.

- H+ + pyruvate + 2-oxobutanoate -> (S)-2-aceto-2-hydroxybutanoate + CO2 in the cytosol. 2-aceto-2-hydroxy-butyrate synthase, encoded by (UTI89_C4227) or (UTI89_C0085) or (UTI89_C4226) or (UTI89_C0086) or (UTI89_C4325) or (UTI89_C4324).
- H+ + (S)-2-aceto-2-hydroxybutanoate + NADPH -> (R)-2,3-dihydroxy-3-methylpentanoate + NADP+ in the cytosol. ketol-acid reductoisomerase, encoded by UTI89_C4330.
- (R)-2,3-dihydroxy-3-methylpentanoate -> H2O + (3S)-3-methyl-2-oxopentanoate in the cytosol. 2,3-Dihydroxy-3-methylvalerate dehydratase, encoded by UTI89_C4327.
- L-isoleucine + 2-oxoglutarate <-> L-glutamate + (3S)-3-methyl-2-oxopentanoate in the cytosol. branched-chain amino acid aminotransferase, encoded by UTI89_C4326.

Subsystem: L-isoleucine biosynthesis III